Cysteine and methionine metabolism in Zobellia galactanivorans
Subsystem of KBase model GCF_000973105.1, a genome-scale metabolic model of Zobellia galactanivorans. It holds 13 reactions and 14 genes.
The model file names no subsystems; reactions are grouped by the subsystem or pathway that their identifiers have in BiGG, VMH, KEGG or MetaCyc, so a group may be only a fragment of its pathway.

- Acetyl-CoA + L-Serine => CoA + O-Acetyl-L-serine in the cytosol. acetyl-CoA:L-serine O-acetyltransferase (EC 2.3.1.30), encoded by ZOBGAL_RS19510. KEGG R00586.
- H2S + O-Acetyl-L-serine => Acetate + L-Cysteine in the cytosol. O3-acetyl-L-serine:hydrogen-sulfide 2-amino-2-carboxyethyltransferase (EC 2.5.1.47, 2.5.1.65), encoded by ZOBGAL_RS19505. KEGG R00897.
- H2O + L-Cysteine => NH3 + Pyruvate + H+ + H2S in the cytosol. L-Cysteine hydrogen-sulfide-lyase (deaminating; pyruvate-forming) (EC 4.1.99.1, 4.4.1.1, 4.4.1.28), encoded by ZOBGAL_RS06905 and ZOBGAL_RS18830. KEGG R00782.
- H2S + O-Succinyl-L-homoserine => Succinate + Homocysteine in the cytosol. O4-succinyl-L-homoserine:hydrogen sulfide S-(3-amino-3-carboxypropyl)transferase (EC 2.5.1.-, 2.5.1.48), encoded by ZOBGAL_RS04045 and ZOBGAL_RS04035. KEGG R01288.
- Homocysteine + 5-Methyltetrahydropteroyltri-L-glutamate <=> L-Methionine + Tetrahydropteroyltri-L-glutamate in the cytosol. 5-Methyltetrahydropteroyltri-L-glutamate:L-homocysteine S-methyltransferase (EC 2.1.1.14), encoded by ZOBGAL_RS00605. KEGG R04405.
- H2O + ATP + L-Methionine => Phosphate + PPi + S-Adenosyl-L-methionine + H+ in the cytosol. ATP:L-methionine S-adenosyltransferase (EC 2.5.1.6), encoded by ZOBGAL_RS04050. KEGG R00177.
- H2O + L-Methionine + trdox <=> L-Methionine S-oxide + trdrd in the cytosol. L-methionine:oxidized-thioredoxin S-oxidoreductase (EC 1.8.4.13, 1.8.4.14), encoded by ZOBGAL_RS05565 and ZOBGAL_RS05555 and ZOBGAL_RS13880. KEGG R02025.
- H2S2O3 + O-Acetyl-L-homoserine + trdrd => Acetate + H+ + Sulfite + Homocysteine + trdox in the cytosol. O-acetyl-L-homoserine acetate-lyase (L-homocysteine forming), encoded by ZOBGAL_RS04045 and ZOBGAL_RS04035. KEGG R02026.
- Homocysteine + 5-Methyltetrahydrofolate <=> L-Methionine + Tetrahydrofolate in the cytosol. 5-Methyltetrahydrofolate:L-homocysteine S-methyltransferase (EC 2.1.1.13), encoded by ZOBGAL_RS03960. KEGG R00946.
- H2O + S-Adenosyl-homocysteine <=> Homocysteine + Adenosine in the cytosol. S-Adenosyl-L-homocysteine hydrolase (EC 3.3.1.1), encoded by ZOBGAL_RS06420. KEGG R00192.
- H2S + O-Acetyl-L-homoserine => Acetate + Homocysteine in the cytosol. O-acetyl-L-homoserine:hydrogen sulfide S-(3-amino-3-carboxypropyl)transferase (EC 2.5.1.49, 4.2.99.10), encoded by ZOBGAL_RS04045 and ZOBGAL_RS04035. KEGG R01287.
- ATP + 5-Methylthio-D-ribose <=> ADP + H+ + methylthioribose-1-phosphate in the cytosol. ATP:S5-methyl-5-thio-D-ribose 1-phosphotransferase (EC 2.7.1.100), encoded by ZOBGAL_RS05665. KEGG R04143.
- Succinyl-CoA + L-Homoserine => CoA + O-Succinyl-L-homoserine in the cytosol. Succinyl-CoA:L-homoserine O-succinyltransferase (EC 2.3.1.46), no gene assigned. KEGG R01777.